Cardiolipin Biosynthesis CL(18:2(9Z,12Z)/20:2(11Z,14Z)/20:5(5Z,8Z,11Z,14Z,17Z)/18:1(9Z)) (PW301744)

Organism: Mus musculus
Category: Metabolic
Propagated by homology from PW219756

Description
Cardiolipin (CL) is an important component of the inner mitochondrial membrane where it constitutes about 20% of the total lipid composition. It is essential for the optimal function of numerous enzymes that are involved in mitochondrial energy metabolism (Wikipedia). Cardiolipin biosynthesis occurs mainly in the mitochondria, but there also exists an alternative synthesis route for CDP-diacylglycerol that takes place in the endoplasmic reticulum. This second route may supplement this pathway. All membrane-localized enzymes are coloured dark green in the image. First, dihydroxyacetone phosphate (or glycerone phosphate) from glycolysis is used by the cytosolic enzyme glycerol-3-phosphate dehydrogenase [NAD(+)] to synthesize sn-glycerol 3-phosphate. Second, the mitochondrial outer membrane enzyme glycerol-3-phosphate acyltransferase esterifies an acyl-group to the sn-1 position of sn-glycerol 3-phosphate to form 1-acyl-sn-glycerol 3-phosphate (lysophosphatidic acid or LPA). Third, the enzyme 1-acyl-sn-glycerol-3-phosphate acyltransferase converts LPA into phosphatidic acid (PA or 1,2-diacyl-sn-glycerol 3-phosphate) by esterifying an acyl-group to the sn-2 position of the glycerol backbone. PA is then transferred to the inner mitochondrial membrane to continue cardiolipin synthesis. Fourth, magnesium-dependent phosphatidate cytidylyltransferase catalyzes the conversion of PA into CDP-diacylglycerol. Fifth, CDP-diacylglycerol--glycerol-3-phosphate 3-phosphatidyltransferase synthesizes phosphatidylglycerophosphate (PGP). Sixth, phosphatidylglycerophosphatase and protein-tyrosine phosphatase dephosphorylates PGP to form phosphatidylglycerol (PG). Last, cardiolipin synthase catalyzes the synthesis of cardiolipin by transferring a phosphatidyl group from a second CDP-diacylglycerol to PG. It requires a divalent metal cation cofactor.

Proteins
Glycerol-3-phosphate dehydrogenase [NAD(+)], cytoplasmic (Gpd1, P13707); Glycerol-3-phosphate dehydrogenase [NAD(+)], cytoplasmic (Gpd1, Q5DTS5); 1-Acyl-sn-glycerol-3-phosphate acyltransferase epsilon (Agpat5, Q9D1E8); 1-acyl-sn-glycerol-3-phosphate acyltransferase epsilon (Agpat5, Q8CGN6); Phosphatidate cytidylyltransferase 2 (Cds2, Q99L43); Phosphatidate cytidylyltransferase 2 (Cds2, Q6NSU1); CDP-diacylglycerol--glycerol-3-phosphate 3-phosphatidyltransferase, mitochondrial (Pgs1, Q8BHF7); CDP-diacylglycerol--glycerol-3-phosphate 3-phosphatidyltransferase, mitochondrial (Pgs1, Q8R4R7); Phosphatidylglycerophosphatase and protein-tyrosine phosphatase 1 (Ptpmt1, Q66GT5); Phosphatidylglycerophosphatase and protein-tyrosine phosphatase 1 (Ptpmt1, Q9D622); Glycerol-3-phosphate acyltransferase; Cardiolipin synthase

Genes in the diagram
Gpam, Crls1

Metabolites
Coenzyme A; Cytidine monophosphate; Cytidine triphosphate; Dihydroxyacetone phosphate; Eicosadienoyl-CoA; Glycerol 3-phosphate; Hydrogen Ion; Linoleoyl-CoA; LysoPA(18:2(9Z,12Z)/0:0); NAD; NADH; PA(18:2(9Z,12Z)/20:2(11Z,14Z)); PG(16:0/16:0); Phosphate; Pyrophosphate; Water

Reactions among these elements
1. Dihydroxyacetone phosphate + NADH => Glycerol 3-phosphate + NAD; enzyme: Glycerol-3-phosphate dehydrogenase [NAD(+)], cytoplasmic (Gpd1)
2. Linoleoyl-CoA + Glycerol 3-phosphate => Coenzyme A + LysoPA(18:2(9Z,12Z)/0:0); enzyme: Glycerol-3-phosphate acyltransferase (Gpam), glycerol-3-phosphate acyltransferase
3. LysoPA(18:2(9Z,12Z)/0:0) + Eicosadienoyl-CoA => Coenzyme A + PA(18:2(9Z,12Z)/20:2(11Z,14Z)); enzyme: 1-Acyl-sn-glycerol-3-phosphate acyltransferase epsilon